1261071.4 (emmamglass/bacterialvaginosis_interactions): Drug metabolism - other enzymes
Organism: Gardnerella vaginalis JCP8522
6 reactions and 5 genes.
The model file names no subsystems; reactions are grouped by the subsystem or pathway that their identifiers have in BiGG, VMH, KEGG or MetaCyc, so a group may be only a fragment of its pathway.
The model names genes by KEGG entries, such as psyt:DSAG12_03462. These are probably homologs, not this organism's own genes.

1. 5-fluorouridine:phosphate alpha-D-ribosyltransferase (rxn11757_c), EC 2.4.2.3
   Ribose 1-phosphate + 5-FU -> 5-Fluorouridine + Phosphate  (cytosol)
   Genes: psyt:DSAG12_03462

2. 6-Methylthiopurine 5'-Monophosphate Ribonucleotide:Diphosphate Phospho-D-Ribosyltransferase (rxn11766_c), EC 2.4.2.8
   6-Methylmercaptopurine + PRPP <-> 6-Methylthioinosine-5'-monophosphate + PPi + H+  (cytosol)
   Genes: gvg:HMPREF0421_20441

3. 6-Thioinosine 5'-Monophosphate:Diphosphate Phospho-D-Ribosyltransferase (rxn11765_c), EC 2.4.2.8
   Mercaptopurine + PRPP <-> 6-Thioinosine 5'-monophosphate + PPi + H+  (cytosol)
   Genes: gvg:HMPREF0421_20441

4. 6-thioinosine 5'-monophosphate:NAD+ oxidoreductase (rxn11768_c), EC 1.1.1.205
   6-Thioinosine 5'-monophosphate + H2O + NAD <-> 6-Thioxanthine 5'-monophosphate + NADH + H+  (cytosol)
   Genes: gvh:HMPREF9231_0768 or gvg:HMPREF0421_20943

5. 6-Thioxanthine 5'-Monophosphate:L-Glutamine Amido-Ligase (Amp-Forming) (rxn11772_c), EC 6.3.5.2
   H2O + ATP + L-Glutamine + 6-Thioxanthine 5'-monophosphate <-> 6-Thioguanosine monophosphate + PPi + AMP + L-Glutamate + 3 H+  (cytosol)
   Genes: gvh:HMPREF9231_0973

6. 6-Thioguanosine Monophosphate:Diphosphate Phospho-D-Ribosyltransferase (rxn11773_c), EC 2.4.2.8
   Thioguanine + PRPP <-> PPi + H+ + 6-Thioguanosine monophosphate  (cytosol)
   Genes: gvg:HMPREF0421_20441

Genes: psyt:DSAG12_03462, gvh:HMPREF9231_0768, gvg:HMPREF0421_20943, gvh:HMPREF9231_0973, gvg:HMPREF0421_20441